A KEGG organism pathway
Organism: Shigella sp. PIB (Prokaryotes > Bacteria > Enterobacteria > Shigella)
Genes are placed on KEGG's reference pathway by orthology. The organism may not use every step.
Only part of this genome's gene assignments is listed here.

Reactions
Palmitoyl-CoA => Hexadecanoic acid. Palmitoyl-CoA + H2O <=> CoA + Hexadecanoic acid (R01274, EC 3.1.2.20, 3.1.2.-). Catalysed by acyl-CoA thioesterase II: tesB (LXH19_16465); acyl-CoA thioesterase: yciA (LXH19_12460).

This pathway is Biosynthesis of unsaturated fatty acids - Shigella sp. PIB.
KEGG pathway shig01040
Class: Metabolism > Lipid metabolism
